One subsystem of The Consensus Genome-Scale Metabolic Model of Yeast (SysBioChalmers/yeast-GEM), a genome-scale metabolic model of Saccharomyces cerevisiae S288C: 57 reactions and 23 genes.

1. reduced glutathione via ABC system
   ATP [cytoplasm] + glutathione [cytoplasm] + H2O [cytoplasm] -> ADP [cytoplasm] + glutathione [vacuole] + H+ [cytoplasm] + phosphate [cytoplasm]
   Genes: YCF1
   Evidence: PMID 9729482
   MetaNetX MNXR100447

2. glutathione transport
   glutathione [cytoplasm] <-> glutathione [vacuole]
   Genes: YCF1 or BPT1
   Evidence: PMID 10790694
   MetaNetX MNXR100449

3. taurcholate via ABC system
   ATP [cytoplasm] + H2O [cytoplasm] + taurocholic acid [cytoplasm] -> ADP [cytoplasm] + H+ [cytoplasm] + phosphate [cytoplasm] + taurocholic acid [vacuole]
   Genes: YBT1
   Evidence: PMID 9182565
   MetaNetX MNXR104744

4. glycogen vacuolar 'transport' via autophagy
   glycogen [cytoplasm] -> glycogen [vacuole]
   Evidence: PMID 11486014
   MetaNetX MNXR100211

5. L-aspartate transport
   H+ [vacuole] + L-aspartate [vacuole] -> H+ [cytoplasm] + L-aspartate [cytoplasm]
   Genes: AVT6
   Evidence: PMID 11274162
   MetaNetX MNXR96106

6. L-cystine transport
   H+ [vacuole] + L-cystine [vacuole] -> H+ [cytoplasm] + L-cystine [cytoplasm]
   Genes: ERS1
   Evidence: PMID 11689434
   MetaNetX MNXR101034

7. L-glutamate transport
   H+ [vacuole] + L-glutamate [vacuole] -> H+ [cytoplasm] + L-glutamate [cytoplasm]
   Genes: AVT6
   Evidence: PMID 11274162
   MetaNetX MNXR100300

8. putrescine transport
   H+ [vacuole] + putrescine [cytoplasm] <-> H+ [cytoplasm] + putrescine [vacuole]
   Genes: TPO1 or TPO4
   Evidence: PMID 11171066
   MetaNetX MNXR103341

9. spermidine transport
   H+ [vacuole] + spermidine [cytoplasm] <-> H+ [cytoplasm] + spermidine [vacuole]
   Genes: TPO1 or TPO4
   Evidence: PMID 11171066
   MetaNetX MNXR104497

10. spermine transport
   H+ [vacuole] + spermine [cytoplasm] <-> H+ [cytoplasm] + spermine [vacuole]
   Genes: TPO2 or TPO1 or TPO4 or TPO3
   Evidence: PMID 11171066
   MetaNetX MNXR104501

11. glucose transport, vacuolar
   D-glucose [cytoplasm] <-> D-glucose [vacuole]
   Genes: VVS1
   MetaNetX MNXR100188

12. H+ diffusion
   H+ [cytoplasm] <-> H+ [vacuole]
   MetaNetX MNXR100765

13. phosphate transport
   phosphate [cytoplasm] <-> phosphate [vacuole]
   Genes: PHO91
   MetaNetX MNXR102871

14. trehalose vacuolar transport
   trehalose [cytoplasm] <-> trehalose [vacuole]
   MetaNetX MNXR104933

15. water diffusion
   H2O [cytoplasm] <-> H2O [vacuole]
   MetaNetX MNXR98641

16. Vacuolar cation-chloride cotransporter 1 (Vacuolar homolog of CCC family protein 1), EC 3.6.3.7
   sodium [vacuole] + potassium [vacuole] + chloride [vacuole] <-> potassium [cytoplasm] + sodium [cytoplasm] + chloride [cytoplasm]
   Genes: VHC1
   Note: added after new annotation (PR #142)

17. Probable metabolite transport protein YBR241C
   D-fructose [cytoplasm] <-> D-fructose [vacuole]
   Genes: VVS1
   Note: added after new annotation (PR #142)

18. Probable metabolite transport protein YBR241C
   D-galactose [cytoplasm] <-> D-galactose [vacuole]
   Genes: VVS1
   Note: added after new annotation (PR #142)

19. Calcium-transporting ATPase 2 (EC 3.6.3.8) (Vacuolar Ca(2+)-ATPase)
   H2O [vacuole] + Ca(2+) [cytoplasm] + ATP [vacuole] -> H+ [vacuole] + phosphate [vacuole] + Ca(2+) [vacuole] + ADP [vacuole]
   Genes: PMC1
   Note: added after new annotation (PR #142)

20. L-alanyl-L-glutamate transport in via proton symport
   H+ [cytoplasm] + Ala-Glu [cytoplasm] <-> H+ [vacuole] + Ala-Glu [vacuole]
   MetaNetX MNXR101006
   Note: added after the Biolog update (PR #149); rhea:35131;Ala-Glu_N Source

21. Ala-Thr transport via proton symport
   H+ [cytoplasm] + Ala-Thr [cytoplasm] <-> H+ [vacuole] + Ala-Thr [vacuole]
   Note: added after the Biolog update (PR #149); Ala-Thr_N Source

22. Gly-Met transport via proton symport
   H+ [cytoplasm] + Gly-Met [cytoplasm] <-> H+ [vacuole] + Gly-Met [vacuole]
   MetaNetX MNXR137072
   Note: added after the Biolog update (PR #149); seed:rxn12552;Gly-Met_N Source

23. Gly-Gln transport via proton symport
   H+ [cytoplasm] + Gly-Gln [cytoplasm] <-> H+ [vacuole] + Gly-Gln [vacuole]
   MetaNetX MNXR137074
   Note: added after the Biolog update (PR #149); seed:rxn12555;Gly-Gln_N Source

24. Ala-Gln transport via proton symport
   H+ [cytoplasm] + Ala-Gln [cytoplasm] <-> H+ [vacuole] + Ala-Gln [vacuole]
   MetaNetX MNXR137087
   Note: added after the Biolog update (PR #149); seed:rxn12568;Ala-Gln_N Source

25. Ala-His transport via proton symport
   H+ [cytoplasm] + Ala-His [cytoplasm] <-> H+ [vacuole] + Ala-His [vacuole]
   MetaNetX MNXR137107
   Note: added after the Biolog update (PR #149); seed:rxn12594;Ala-His_N Source

26. ala-L-asp-L transport via proton symport
   H+ [cytoplasm] + Ala-Asp [cytoplasm] <-> H+ [vacuole] + Ala-Asp [vacuole]
   MetaNetX MNXR137135
   Note: added after the Biolog update (PR #149); seed:rxn12628;Ala-Asp_N Source

27. Gly-Glu transport via proton symport (cytosol to vacuole)
   H+ [cytoplasm] + Gly-Glu [cytoplasm] <-> H+ [vacuole] + Gly-Glu [vacuole]
   Note: added after the Biolog update (PR #149); Gly-Glu_N Source

28. L-methionine transport, vacuoluar
   L-methionine [cytoplasm] <-> L-methionine [vacuole]
   Note: added after the Biolog update (PR #149); L-methionine_N Source

29. L-threonine transport, vacuoluar
   L-threonine [cytoplasm] <-> L-threonine [vacuole]
   Note: added after the Biolog update (PR #149); L-threonine_N Source

30. Met-Ala transport via proton symport (cytosol to vacuole)
   H+ [cytoplasm] + Met-Ala [cytoplasm] <-> H+ [vacuole] + Met-Ala [vacuole]
   Note: added after the Biolog update (PR #149); Met-Ala_N Source

31. Ala-Leu transport via proton symport (cytosol to vacuole)
   H+ [cytoplasm] + Ala-Leu [cytoplasm] <-> H+ [vacuole] + Ala-Leu [vacuole]
   Note: added after the Biolog update (PR #149); Ala-Leu_N Source

32. L-alanylglycine transport via proton antiport
   H+ [cytoplasm] + Ala-Gly [cytoplasm] <-> H+ [vacuole] + Ala-Gly [vacuole]
   MetaNetX MNXR137133
   Note: added after the Biolog update (PR #149); seed:rxn12625;Ala-Gly_N Source

33. Gly-Asn transport via proton symport
   H+ [cytoplasm] + Gly-Asn [cytoplasm] <-> H+ [vacuole] + Gly-Asn [vacuole]
   Note: added after the Biolog update (PR #149); Gly-Asn_N Source

34. L-alanine transport in via proton symport
   H+ [cytoplasm] + L-alanine [cytoplasm] <-> H+ [vacuole] + L-alanine [vacuole]
   MetaNetX MNXR95704
   Note: added after the Biolog update (PR #149); rhea:29443;L-alanine_N Source

35. Glycine transport (vacuole)
   H+ [cytoplasm] + L-glycine [cytoplasm] <-> H+ [vacuole] + L-glycine [vacuole]
   MetaNetX MNXR100368
   Note: added after the Biolog update (PR #149); rhea:28899;L-glycine_N Source

36. ATP transport, EC 2.7.4.6
   ATP [cytoplasm] + ADP [vacuole] <-> ADP [cytoplasm] + ATP [vacuole]
   MetaNetX MNXR96123
   Note: added after Gapfilling (PR #185); rhea:34999; unknown transporter

37. D-mannose 6-phosphate transport
   D-mannose 6-phosphate [cytoplasm] <-> D-mannose 6-phosphate [vacuole]
   MetaNetX MNXR101385
   Note: added after Gapfilling (PR #185); seed:rxn08880; unknown transporter

38. polyphosphate transport, v-c
   H+ [vacuole] + polyphosphate [vacuole] <-> H+ [cytoplasm] + polyphosphate [cytoplasm]
   Note: Volatile esters and polyphosphate curation (PR #337)

39. L-arganine transport
   H+ [vacuole] + L-arginine [cytoplasm] -> H+ [cytoplasm] + L-arginine [vacuole]
   Genes: YPQ1 or VBA2
   Evidence: PMID 15572352
   MetaNetX MNXR95954

40. Probable vacuolar amino acid transporter YPQ3 (PQ-loop repeat-containing protein 3) (Protein RTC2) (Restriction of telomere capping protein 2)
   L-arginine [vacuole] <-> L-arginine [cytoplasm]
   Genes: RTC2 or YPQ2
   Note: added after new annotation (PR #142)

41. L-asparagine transport
   H+ [vacuole] + L-asparagine [cytoplasm] -> H+ [cytoplasm] + L-asparagine [vacuole]
   Genes: AVT1
   Evidence: PMID 11274162
   MetaNetX MNXR96067

42. L-aspartate transport
   H+ [vacuole] + L-asparagine [vacuole] -> H+ [cytoplasm] + L-asparagine [cytoplasm]
   Genes: AVT3 or AVT4
   Evidence: PMID 11274162
   MetaNetX MNXR96066

43. L-glutamine transport
   H+ [vacuole] + L-glutamine [cytoplasm] -> H+ [cytoplasm] + L-glutamine [vacuole]
   Genes: AVT1
   Evidence: PMID 11274162
   MetaNetX MNXR100262

44. L-glutamine transport
   H+ [vacuole] + L-glutamine [vacuole] -> H+ [cytoplasm] + L-glutamine [cytoplasm]
   Genes: AVT3 or AVT4
   Evidence: PMID 11274162
   MetaNetX MNXR100260

45. L-histidine transport, vacuolar
   H+ [vacuole] + L-histidine [cytoplasm] -> H+ [cytoplasm] + L-histidine [vacuole]
   Genes: YPQ1 or VBA2 or VBA3 or VBA1
   Evidence: PMID 15572352
   MetaNetX MNXR100647

46. Probable vacuolar amino acid transporter YPQ3 (PQ-loop repeat-containing protein 3) (Protein RTC2) (Restriction of telomere capping protein 2)
   L-histidine [vacuole] <-> L-histidine [cytoplasm]
   Genes: RTC2 or YPQ2
   Note: added after new annotation (PR #142)

47. L-isoleucine transport
   L-isoleucine [vacuole] <-> L-isoleucine [cytoplasm]
   Genes: ATG22
   Evidence: PMID 17021250
   MetaNetX MNXR100824

48. L-isoleucine transport
   H+ [vacuole] + L-isoleucine [cytoplasm] -> H+ [cytoplasm] + L-isoleucine [vacuole]
   Genes: AVT1
   Evidence: PMID 11274162
   MetaNetX MNXR100825

49. L-isoleucine transport
   H+ [vacuole] + L-isoleucine [vacuole] -> H+ [cytoplasm] + L-isoleucine [cytoplasm]
   Genes: AVT3 or AVT4
   Evidence: PMID 11274162
   MetaNetX MNXR100822

50. L-leucine transport, vacuoluar
   L-leucine [vacuole] <-> L-leucine [cytoplasm]
   Genes: ATG22
   Evidence: PMID 17021250
   MetaNetX MNXR101057

51. L-leucine transport, vacuoluar
   H+ [vacuole] + L-leucine [cytoplasm] -> H+ [cytoplasm] + L-leucine [vacuole]
   Genes: AVT1
   Evidence: PMID 11274162
   MetaNetX MNXR101058

52. L-leucine transport, vacuoluar
   H+ [vacuole] + L-leucine [vacuole] -> H+ [cytoplasm] + L-leucine [cytoplasm]
   Genes: AVT3 or AVT4
   Evidence: PMID 11274162
   MetaNetX MNXR101055

53. L-lysine transport
   H+ [vacuole] + L-lysine [cytoplasm] -> H+ [cytoplasm] + L-lysine [vacuole]
   Genes: YPQ1 or VBA2 or VBA3 or VBA1
   Evidence: PMID 15572352
   MetaNetX MNXR101267

54. Probable vacuolar amino acid transporter YPQ3 (PQ-loop repeat-containing protein 3) (Protein RTC2) (Restriction of telomere capping protein 2)
   L-lysine [vacuole] <-> L-lysine [cytoplasm]
   Genes: RTC2 or YPQ2
   Note: added after new annotation (PR #142)

55. L-tyrosine transport
   L-tyrosine [vacuole] <-> L-tyrosine [cytoplasm]
   Genes: ATG22
   Evidence: PMID 17021250
   MetaNetX MNXR105002

56. L-tyrosine transport
   H+ [vacuole] + L-tyrosine [cytoplasm] -> H+ [cytoplasm] + L-tyrosine [vacuole]
   Genes: VBA2 or AVT1
   Evidence: PMID 15572352
   MetaNetX MNXR105005

57. L-tyrosine transport
   H+ [vacuole] + L-tyrosine [vacuole] -> H+ [cytoplasm] + L-tyrosine [cytoplasm]
   Genes: AVT3 or AVT4
   Evidence: PMID 11274162
   MetaNetX MNXR105003

Subsystem: Transport [c, v]